One subsystem of KBase model GCF_000195995.1, a genome-scale metabolic model of Salmonella enterica subsp. enterica serovar Typhi str. CT18: 9 reactions and 9 genes.
The model file names no subsystems; reactions are grouped by the subsystem or pathway that their identifiers have in BiGG, VMH, KEGG or MetaCyc, so a group may be only a fragment of its pathway.

reaction | equation | compartment | EC | gene rule | PMID
UDPglucose 4-epimerase | UDP-glucose <=> UDP-galactose | cytosol | 5.1.3.2 | STY2299 and STY4660 and STY0809 | -
UTP:alpha-D-galactose-1-phosphate uridylyltransferase | UTP + D-Galactose 1-phosphate <=> PPi + UDP-galactose | cytosol | 2.7.7.10 | STY0808 | -
Galactitol-1-phosphate:NAD oxidoreductase | NAD + Galactitol 1-phosphate <=> NADH + H+ + D-Tagatose 6-phosphate | cytosol | 1.1.1.-, 1.1.1.251 | STY3444 | -
ATP:D-tagatose-6-phosphate 1-phosphotransferase | ATP + D-Tagatose 6-phosphate <=> ADP + H+ + D-Tagatose 1,6-biphosphate | cytosol | 2.7.1.11, 2.7.1.144, 2.7.1.56 | STY2441 or STY3809 | -
a-galactosidase (stachyose) | H2O + Stachyose => Galactose + Melitose | cytosol | 3.2.1.22 | STY4497 | -
melibiose galactohydrolase | H2O + Melibiose <=> D-Glucose + Galactose | cytosol | 3.2.1.22 | STY4497 | -
ATP:D-galactose 1-phosphotransferase | ATP + Galactose <=> ADP + H+ + D-Galactose 1-phosphate | cytosol | 2.7.1.6 | STY0807 | -
Raffinose galactohydrolase | H2O + Melitose => Sucrose + Galactose | cytosol | 3.2.1.22 | STY4497 | -
rxn03838 | H2O + Manninotriose => Galactose + Melibiose | cytosol | 3.2.1.22 | STY4497 | -

Subsystem: Galactose metabolism